One subsystem of 265669.9 (emmamglass/PATHGENN), a genome-scale metabolic model of Listeria monocytogenes serotype 4b str. F2365: 14 reactions and 28 genes.
The model file names no subsystems; reactions are grouped by the subsystem or pathway that their identifiers have in BiGG, VMH, KEGG or MetaCyc, so a group may be only a fragment of its pathway.
Identifiers like cay:CEA_G2898 are KEGG genes, often of other species, which seem to stand in for this genome's matching genes.

1. R06088, EC 3.2.1.20, 3.2.1.26, 3.2.1.48
   H2O + Sucrose ⇌ FRUCTOSE + ALPHA-D-GLUCOSE  (cytosol)
   Genes: cay:CEA_G2898 or hba:Hbal_2466 or fln:FLA_4894 or lmf:LMOf2365_0194 or saca:FFV09_16835

2. maltose glucohydrolase, EC 3.2.1.20
   Maltose + H2O ⇌ 2 ALPHA-D-GLUCOSE  (cytosol)
   Genes: cay:CEA_G2898 or hba:Hbal_2466 or fln:FLA_4894 or lmf:LMOf2365_0194 or saca:FFV09_16835

3. Isomaltose 6-alpha-D-glucanohydrolase, EC 3.2.1.10
   Brachiose + H2O ⇌ beta-D-Glucose + ALPHA-D-GLUCOSE  (cytosol)
   Genes: lmf:LMOf2365_0270 or lmf:LMOf2365_0195

4. Cellobiose:Phosphate Alpha-D-Glucosyltransferase, EC 2.4.1.20
   Glucose-1-phosphate + beta-D-Glucose → beta-Cellobiose + Phosphate  (cytosol)
   Genes: ial:IALB_1177

5. Cellobiose Glucohydrolase, EC 3.2.1.21
   CELB + H2O ⇌ 2 beta-D-Glucose  (cytosol)
   Genes: lmf:LMOf2365_1753 or lmf:LMOf2365_0388 or now:GBF35_11770 or lmf:LMOf2365_2772 or noa:BKM31_32915

6. Alpha,Alpha-Trehalose-6-Phosphate Phosphoglucohydrolase, EC 3.2.1.122
   H2O + Trehalose 6-phosphate ⇌ ALPHA-D-GLUCOSE + 6-O-phosphonato-alpha-D-glucopyranose  (cytosol)
   Genes: lmf:LMOf2365_1271 or lmf:LMOf2365_0879

7. Maltose:phosphate 1-beta-D-glucosyltransferase, EC 2.4.1.8
   beta-D-Glucose 1-phosphate + ALPHA-D-GLUCOSE → Phosphate + Maltose  (cytosol)
   Genes: lmf:LMOf2365_2155

8. Protein-N(pai)-phosphohistidine:sugar N(pai)-phosphotransferase, EC 2.7.1.69
   Maltose + Protein N-pros-phosphohistidine ⇌ maltose-6-phosphate + Protein histidine  (cytosol)
   Genes: lmn:LM5578_1099

9. R06212, EC 2.7.1.69
   Sucrose + Protein N-pros-phosphohistidine ⇌ 6-Phosphosucrose + Protein histidine  (cytosol)
   Genes: rum:CK1_30570 or lmf:LMOf2365_1681 or cpat:CLPA_c29830

10. rxn11965, EC 2.7.1.69
   TRHL + Protein N-pros-phosphohistidine ⇌ Trehalose 6-phosphate + Protein histidine  (cytosol)
   Genes: lmn:LM5578_1099 or lmf:LMOf2365_1272

11. Hexokinase, EC 2.7.1.1, 2.7.1.4
   ATP + FRUCTOSE ⇌ ADP + H+ + 6-O-phosphonato-beta-D-fructofuranose  (cytosol)
   Genes: lmf:LMOf2365_0829

12. beta-D-Glucose 1-phosphate 1,6-phosphomutase, EC 5.4.2.6
   beta-D-Glucose 1-phosphate ⇌ beta-D-Glucose 6-phosphate  (cytosol)
   Genes: rhoz:GXP67_35640 or agw:QT03_C0001G1306 or csh:Closa_0870 or lmt:LMRG_01867

13. D-Glucoside glucohydrolase, EC 3.2.1.21
   D-Glucoside + H2O ⇌ ROH + D-Glucose  (cytosol)
   Genes: lmf:LMOf2365_1753 or lmf:LMOf2365_0388 or now:GBF35_11770 or lmf:LMOf2365_2772 or noa:BKM31_32915

14. Sucrose:Phosphate Alpha-D-Glucosyltransferase, EC 2.4.1.7
   Phosphate + Sucrose ⇌ D-Fructose + Glucose-1-phosphate  (cytosol)
   Genes: dori:FH5T_18340 or lmf:LMOf2365_0271

Genes: cay:CEA_G2898, hba:Hbal_2466, fln:FLA_4894, lmf:LMOf2365_0194, saca:FFV09_16835, rhoz:GXP67_35640, agw:QT03_C0001G1306, csh:Closa_0870, lmt:LMRG_01867, ial:IALB_1177, lmf:LMOf2365_0829, lmf:LMOf2365_1753, lmf:LMOf2365_0388, now:GBF35_11770, lmf:LMOf2365_2772, noa:BKM31_32915, dori:FH5T_18340, lmf:LMOf2365_0271, rum:CK1_30570, lmf:LMOf2365_1681, cpat:CLPA_c29830, lmf:LMOf2365_0270, lmf:LMOf2365_0195, lmn:LM5578_1099, lmf:LMOf2365_1272, lmf:LMOf2365_1271, lmf:LMOf2365_0879, lmf:LMOf2365_2155

Subsystem: Starch and sucrose metabolism